NtH1_transposed_filled_constrained (YahyaFarooqi/AntiGEM), a genome-scale metabolic model of Bacillus subtilis subsp. subtilis str. 168: subsystems with one or two reactions
The model file names no subsystems; reactions are grouped by the subsystem or pathway that their identifiers have in BiGG, VMH, KEGG or MetaCyc, so a group may be only a fragment of its pathway.

Ubiquinone and other terpenoid-quinone biosynthesis
- 2-Oxoglutarate + H+ + Isochorismate => 2-Succinyl-6-hydroxy-2,4-cyclohexadiene-1-carboxylate + CO2 + Pyruvate in the cytosol. 2 succinyl 6 hydroxy 2 4 cyclohexadiene 1 carboxylate synthase (EC 4.1.1.71, 4.2.99.20, 2.5.1.64, 2.2.1.9, 4.1.3.-), encoded by menD.

Methane metabolism
- Formate + NAD+ => CO2 + NADH in the cytosol. Formate dehydrogenase (EC 1.2.1.2), encoded by (fdhD and yjgC) or (fdhD and yrhE) or (fdhD and yoaE).

Fructose and mannose metabolism
- D-Fructose 1-phosphate <=> Dihydroxyacetone phosphate + D-Glyceraldehyde in the cytosol. D Fructose 1 phosphate D glyceraldehyde 3 phosphate lyase (EC 4.1.2.13), encoded by fbaA or iolJ.

Pyruvate metabolism
- Acetate + ATP <=> Acetyl phosphate + ADP in the cytosol. Acetate kinase (EC 2.7.2.15, 2.7.2.1), encoded by ackA.
- Acetyl-CoA + Phosphate <=> Acetyl phosphate + CoA in the cytosol. Phosphotransacetylase (EC 2.3.1.8), encoded by pta.

Carbohydrate Metabolism
- (S)-2-Acetolactate + H+ => R Acetoin + CO2 in the cytosol. Acetolactate decarboxylase (EC 4.1.1.5), encoded by alsD.

Sulfur metabolism
- Adenosine 5'-phosphosulfate + Reduced thioredoxin => AMP + 2 H+ + Sulfite + Oxidized thioredoxin in the cytosol. Adenosine 5'-phosphosulfate reductase; (EC 1.8.4.10), encoded by cysH.

Alternate Carbon, Butanediol Metabolism
- R Acetoin + CoA + NAD+ => Acetaldehyde + Acetyl-CoA + H+ + NADH in the cytosol. Acetoin dehydrogenase, encoded by (acuA and acuB and acuC) or (acoA and acoB and acoC and acoL).

Coenzymes and prosthetic groups
- 1,4-Dihydroxy-2-naphthoate + All-trans-Heptaprenyl diphosphate + NAD+ => 2 Demethylmenaquinone 7 + CO2 + NADH + Diphosphate in the cytosol. 1 4 dihydroxy 2 naphthoate octaprenyltransferase, encoded by menA.
- 2 Demethylmenaquinone 7 + S-Adenosyl-L-methionine + NADPH => S-Adenosyl-L-homocysteine + Menaquinol 7 + NADP+ in the cytosol. S adenosylmethione2 demthylmenaquinone methyltransferase  menaquinone 7, encoded by menG.

Purine metabolism (De novo)
- 5-amino-1-(5-phospho-D-ribosyl)imidazole + ATP + CO2 + H2O => 5-amino-1-(5-phospho-D-ribosyl)imidazole-4-carboxylate + ADP + 2 H+ + Phosphate in the cytosol. Phosphoribosylaminoimidazole carboxylase  ATP dependent, encoded by purE and purK.

Biomass and maintenance functions
- ATP + H2O => ADP + H+ + Phosphate in the cytosol. ATP maintenance requirement (EC 3.6.1.5, 3.6.3.34, 3.6.3.20, 3.6.3.53, 3.6.3.8, 3.6.3.32, 3.6.4.12, 3.6.3.48, 3.6.3.40, 3.6.3.9, 3.6.3.23, 3.6.3.22, 3.6.3.54, 3.6.3.1, 3.6.1.8, 3.6.3.29, 3.6.3.17, 3.6.3.50, 3.6.3.39, 3.6.3.19, 3.6.3.4, 3.6.3.35, 3.6.3.16, 3.6.4.4, 3.6.3.37, 3.6.4.8, 3.6.3.31, 3.6.3.6, 3.6.4.5, 3.6.3.52, 3.6.3.2, 3.6.3.14, 3.6.3.51, 3.6.3.25, 3.6.3.38, 3.6.3.33, 3.6.3.43, 3.6.4.10, 3.6.4.13, 3.6.3.3, 3.6.3.10, 3.6.3.24, 3.6.3.44, 3.6.3.15, 3.6.3.5, 3.6.1.3, 3.6.1.15, 3.6.4.2, 3.6.4.3, 3.6.3.42, 3.6.3.11, 3.6.3.28, 3.6.3.30, 3.6.4.1, 3.6.4.11, 3.6.3.47, 3.6.4.6, 3.6.3.36, 3.6.3.21, 3.6.3.12, 3.6.3.18, 3.6.3.26, 3.6.3.27, 3.6.3.7, 3.6.4.9, 3.6.4.7, 3.6.3.46, 3.6.3.41, 3.6.3.49), no gene assigned.
- 0.000367 10-Formyltetrahydrofolate + 0.266902 L-Alanine + 0.00467 AMP + 0.193021 L-Arginine + 0.147987 L-Asparagine + 0.148014 L-Aspartate + 105.053 ATP + 0.003205 Calcium + 5e-06 Cardiolipin B subtilis + 0.000251 CDP + 0.001042 CMP + 0.038902 CTP + 0.05699 L-Cysteine + 0.00011 Diglucosyl 1 2 diacylglycerol + 0.022982 DATP + 0.01738 DCTP + 0.017398 DGTP + 0.022899 DTTP + 0.00345 Iron (Fe3+) + 0.00018 GDP + 0.260335 L-Glutamine + 0.260378 L-Glutamate + 0.408288 Glycine + 0.000503 GMP + 0.003624 Glycerol teichoic acid n45 unlinked unsubstituted + 0.002347 Glycerol teichoic acid n45 unlinked D ala substituted + 0.001819 Glycerol teichoic acid n45 unlinked glucose substituted + 0.062667 GTP + 105 H2O + 0.081739 L-Histidine + 0.269905 L-Isoleucine + 0.706312 Potassium + 0.346445 L-Leucine + 7e-06 Lipoteichoic acid n24 linked glucose substituted + 6e-06 Lipoteichoic acid n24 linked N acetyl D glucosamine + 1.8e-05 Lipoteichoic acid n24 linked D alanine substituted + 1.5e-05 Lipoteichoic acid n24 linked unsubstituted + 0.323093 L-Lysine + 2.2e-05 Lysylphophatidylglycerol + 8.6e-05 Monoglucosyl 1 2 diacylglycerol + 0.113326 L-Methionine + 0.101714 Magnesium + 0.000266 Menaquinol 7 + 0.016164 NAD+ + 0.000934 NADP+ + 0.000216 NADPH + 0.101817 Peptidoglycan subunit of Bacillus subtilis + 0.000176 Phosphatidylglycerol B subtils + 0.175939 L-Phenylalanine + 0.000918 Diphosphate + 0.160642 L-Proline + 0.00056 Phosphatidylethanolamine B subtilis + 0.216213 L-Serine + 6.6e-05 Triglucosyl 1 2 diacylglycerol + 0.003112 Minor teichoic acid acetylgalactosamine glucose phosphate n30 + 0.186317 L-Threonine + 0.054336 L-Tryptophan + 0.110824 L-Tyrosine + 0.041501 UTP + 0.306734 L-Valine => 104.997 ADP + 105 H+ + 104.986 Phosphate in the cytosol. B subtilis biomass  demand, no gene assigned.

Glycerolipid metabolism
- D-Glyceraldehyde + H+ + NADPH <=> Glycerol + NADP+ in the cytosol. Alcohol dehydrogenase  glycerol  NADP (EC 1.1.1.372, 1.1.1.72, 1.1.1.21, 1.1.1.2), encoded by akrN or iolS.

Oxidative Phosphorylation
- ADP [cytosol] + 4 H+ [extracellular space] + Phosphate [cytosol] <=> ATP [cytosol] + H2O [cytosol] + 3 H+ [cytosol]. ATP synthase (four protons for one ATP) (EC 3.6.3.14), encoded by atpI and atpB and atpE and atpF and atpH and atpA and atpG and atpD and atpC.
- H+ + NADPH + Oxidized thioredoxin => NADP+ + Reduced thioredoxin in the cytosol. Thioredoxin reductase (NADPH) (EC 1.8.1.9, 1.6.4.5), encoded by trxB or trxBB or ffoR.

Nucleotide Metabolism
- ATP + Ammonium + UTP => ADP + CTP + 2 H+ + Phosphate in the cytosol. CTP synthase  NH3 (EC 6.3.4.2), encoded by pyrG.
- 5-Methylcytosine + H2O + H+ <=> Ammonium + Thymine in the cytosol. 5-Methylcytosine aminohydrolase (EC 3.5.4.1), encoded by tadA.

ROS Detoxification
- 2 Hydrogen peroxide => 2 H2O + O2 in the cytosol. Catalase (EC 1.11.1.21, 1.11.1.6), encoded by katA or katE or katX.

Cholesterol metabolism
- Farnesyl diphosphate + Isopentenyl diphosphate => Geranylgeranyl diphosphate + Diphosphate in the cytosol. Farnesyltranstransferase (EC 2.5.1.29), no gene assigned.

Purine metabolism
- ATP + Deoxyguanosine => ADP + DGMP + H+ in the cytosol. Deoxyguanosine kinase (EC 2.7.1.74, 2.7.1.145, 2.7.1.113), encoded by dgk.

Terpenoid backbone biosynthesis
- Geranylgeranyl diphosphate + Isopentenyl diphosphate => All trans Pentaprenyl diphosphate + Diphosphate in the cytosol. Geranylgeranyltranstransferase (EC 2.5.1.81), no gene assigned.
- Isopentenyl diphosphate + All trans Pentaprenyl diphosphate => All trans Hexaprenyl diphosphate + Diphosphate in the cytosol. Trans pentaprenyltranstransferase (EC 2.5.1.-), no gene assigned.

Folate biosynthesis
- Dihydroneopterin => 2 Amino 4 hydroxy 6 hydroxymethyl 7 8 dihydropteridine + Glycolaldehyde in the cytosol. Dihydroneopterin aldolase, encoded by folB.

Butanoate metabolism
- CO2 + H2O <=> H+ + Bicarbonate in the cytosol. HCO3 equilibration reaction (EC 4.2.1.1), no gene assigned.

Teichoic acid biosynthesis
- CTP + Glycerol 3-phosphate + H+ => CDPglycerol + Diphosphate in the cytosol. Glycerol-3-phosphate cytidylyltransferase (EC 2.7.7.39), encoded by tagD.
- All trans Hexaprenyl diphosphate + Isopentenyl diphosphate => All-trans-Heptaprenyl diphosphate + Diphosphate in the cytosol. Trans-hexaprenyltranstransferase (EC 2.5.1.-), encoded by hepS and hepT.

Glycerophospholipid metabolism
- Dihydroxyacetone phosphate + H+ + NADH <=> Glycerol 3-phosphate + NAD+ in the cytosol. Glycerol 3 phosphate dehydrogenase  NAD (EC 1.1.1.8, 1.1.1.94), encoded by gpsA.

Glutamate metabolism
- ATP + L-Glutamate + Ammonium => ADP + L-Glutamine + H+ + Phosphate in the cytosol. Glutamine synthetase (EC 6.3.1.2), encoded by glnA.
- L-Glutamate + H2O + NAD+ => 2-Oxoglutarate + H+ + NADH + Ammonium in the cytosol. Glutamate dehydrogenase  NAD (EC 1.4.1.3, 1.4.1.2, 1.4.1.4), encoded by gudB or rocG.

Anaplerotic Reactions
- L-Malate + NADP+ => CO2 + NADPH + Pyruvate in the cytosol. Malic enzyme (NADP) (EC 1.1.1.40), encoded by maeB.
- H2O + Diphosphate => H+ + 2 Phosphate in the cytosol. Inorganic diphosphatase (EC 3.6.1.1), encoded by ppaC.

Pyrimidine metabolism
- Cytosine + Alpha-D-Ribose 1-phosphate <=> Cytidine + Phosphate in the cytosol. Pyrimidine-nucleoside phosphorylase (cytosine) (EC 2.4.2.2), encoded by pdp.

Nucleotides
- ATP + H+ + Sulfate <=> Adenosine 5'-phosphosulfate + Diphosphate in the cytosol. Sulfate adenylyltransferase (EC 2.7.7.4), encoded by sat.

Carbohydrates and related molecules
- FADH2 [cytosol] + 2 H+ [extracellular space] + Menaquinone 7 [cytosol] => FAD [cytosol] + 2 H+ [cytosol] + Menaquinol 7 [cytosol]. Succinate dehydrogenase, encoded by sdhC and sdhA and sdhB.

Phosphate and sulfur
- 3 H2O + Hydrogen sulfide + 3 NADP+ <=> 4 H+ + 3 NADPH + Sulfite in the cytosol. Sulfite reductase  NADPH2 (EC 1.8.1.2), encoded by cysI or cysJ.

Aminosugars metabolism
- UDP-N-acetyl-D-glucosamine => UDP N acetyl D galactosamine in the cytosol. UDP N acetylglucosamine 4 epimerase (EC 5.1.3.7, 5.1.3.2), encoded by ytcB or galE.

Glyoxylate and dicarboxylate metabolism
- Glyoxylate + H2O + NAD+ => 2 H+ + NADH + Oxalate in the cytosol. Glyoxylate oxidase, encoded by dhaS or aldY or aldX.